One subsystem of 742743.3 (emmamglass/ProbioticsAndWomensHealth), a genome-scale metabolic model of Dialister succinatiphilus YIT 11850: 6 reactions and 6 genes.
The model file names no subsystems; reactions are grouped by the subsystem or pathway that their identifiers have in BiGG, VMH, KEGG or MetaCyc, so a group may be only a fragment of its pathway.
Gene identifiers with a prefix, such as wci:WS105_0555, appear to be sequence matches in KEGG and can belong to other species.

- BIOT + ATP → Biotinyl-5-AMP + PPi in the cytosol. Biotin:CoA ligase (AMP-forming) (EC 6.2.1.11, 6.3.4.10, 6.3.4.11), encoded by wci:WS105_0555 or dho:Dia5BBH33_06550.
- Apo-[carboxylase] + Biotinyl-5-AMP ⇌ Holo-[carboxylase] + AMP + 2 H+ in the cytosol. Biotinyl-5'-AMP:apo-[carboxylase] ligase (AMP-forming) (EC 6.3.4.10, 6.3.4.11, 6.3.4.15), encoded by wci:WS105_0555 or dho:Dia5BBH33_06550.
- Pimelate + ATP + CoA → Pimeloyl-CoA + PPi + AMP + H+ in the cytosol. 6-Carboxyhyxanoate:CoA ligase (AMP-forming) (EC 6.2.1.14), encoded by dho:Dia5BBH33_18170.
- Pimeloyl-CoA + L-Alanine + H+ ⇌ 8-Amino-7-oxononanoate + CoA + CO2 in the cytosol. 6-Carboxyhexanoyl-Coa:L-Alanine C-Carboxyhexanoyltransferase (Decarboxylating) (EC 2.3.1.47), encoded by mru:mru_2042.
- S-Adenosyl-L-methionine + 8-Amino-7-oxononanoate ⇌ 7-8-Diaminononanoate + S-Adenosyl-4-methylthio-2-oxobutanoate in the cytosol. 7,8-diaminonanoate transaminase (EC 2.6.1.62), encoded by dho:Dia5BBH33_02100.
- ATP + CO2 + 7-8-Diaminononanoate → Dethiobiotin + ADP + Phosphate + 3 H+ in the cytosol. 7,8-Diaminononanoate:carbon-dioxide cyclo-ligase (EC 6.3.3.3), encoded by dho:Dia5BBH33_02090.

Genes: mru:mru_2042, wci:WS105_0555, dho:Dia5BBH33_06550, dho:Dia5BBH33_02100, dho:Dia5BBH33_18170, dho:Dia5BBH33_02090

Subsystem: Biotin metabolism